ATP biosynthesis in an organism or community that the file does not name
Subsystem of filtered-Reactions.tbl (DriesClose/Validation-PaRMMoSaHN), a genome-scale metabolic model of an organism or community that the file does not name. It holds 3 reactions and 16 genes.

- H2O + ATP -> Phosphate + H+ + ADP in the cytosol. ATP phosphohydrolase (protein-secreting) (EC 7.1.2.2, 3.6.3.14), encoded by (EABAIN_09625 and EABAIN_09635) or EABAIN_01505 or EABAIN_01510 or EABAIN_01770 or EABAIN_01775 or EABAIN_03870 or EABAIN_03895 or EABAIN_05365 or EABAIN_05520 or EABAIN_06840 or EABAIN_06845 or EABAIN_09280 or EABAIN_09285 or EABAIN_09605 or EABAIN_09790.
- Phosphate [cytosol] + ADP [cytosol] + 4 H+ [extracellular space] -> H2O [cytosol] + 3 H+ [cytosol] + ATP [cytosol]. F(1)-ATPase (EC 7.1.2.2, 3.6.3.14), encoded by EABAIN_09625 and EABAIN_09635.
- H2O [cytosol] + 2 H+ [cytosol] + ATP [cytosol] -> Phosphate [cytosol] + ADP [cytosol] + 3 H+ [extracellular space]. ATP synthase (three protons for one ATP) (EC 7.1.2.2, 3.6.3.14), encoded by EABAIN_09625 and EABAIN_09635.

Genes: EABAIN_09625, EABAIN_09635, EABAIN_01505, EABAIN_01510, EABAIN_01770, EABAIN_01775, EABAIN_03870, EABAIN_03895, EABAIN_05365, EABAIN_05520, EABAIN_06840, EABAIN_06845, EABAIN_09280, EABAIN_09285, EABAIN_09605, EABAIN_09790